A KEGG organism pathway
Organism: Legionella pneumophila subsp. pneumophila HL06041035 (serogroup 1) (Prokaryotes > Bacteria > other Gammaproteobacteria > Legionella)
The steps and any description are KEGG's general ones. This genome's genes are matched to them by orthology.

[Genes]
icd (LPV_0942): isocitrate dehydrogenase, specific for NADP+; e14 prophage [K00031; EC 1.1.1.42]
LPV_2343: mevalonate kinase [K00869; EC 2.7.1.36]
mvaB (LPV_2102): hydroxymethylglutaryl-CoA lyase [K01640; EC 4.1.3.4]
LPV_1091: AMP-binding protein [K01897; EC 6.2.1.3]
LPV_1276: putative Long-chain-fatty-acid--CoA ligase (Long-chain acyl-CoA synthetase) [K01897; EC 6.2.1.3]
fadD_lidS (LPV_1689): acyl-CoA synthetase (long-chain-fatty-acid--CoA ligase) [K01897; EC 6.2.1.3]
LPV_2492: putative o-succinylbenzoate--CoA ligase [K01897; EC 6.2.1.3]
sodB (LPV_3354): superoxide dismutase, Fe-Mn family [K04564; EC 1.15.1.1]
sodC (LPV_2621): superoxide dismutase, Cu-Zn family [K04565; EC 1.15.1.1]

The pathway described above: Peroxisome - Legionella pneumophila subsp. pneumophila HL06041035 (serogroup 1)
KEGG pathway lph04146
Class: Cellular Processes > Transport and catabolism

Peroxisomes are essential organelles that play a key role in redox signalling and lipid homeostasis. They contribute to many crucial metabolic processes such as fatty acid oxidation, biosynthesis of ether lipids and free radical detoxification. The biogenesis of peroxisomes starts with the early peroxins PEX3, PEX16 and PEX19 and proceeds via several steps. The import of membrane proteins into peroxisomes needs PEX19 for recognition, targeting and insertion via docking at PEX3. Matrix proteins in the cytosol are recognized by peroxisomal targeting signals (PTS) and transported to the docking complex at the peroxisomal membrane. Peroxisomes' deficiencies lead to severe and often fatal inherited peroxisomal disorders (PD). PDs are usually classified in two groups. The first group is disorders of peroxisome biogenesis which include Zellweger syndrome, and the second group is single peroxisomal enzyme deficiencies.
